Metabolic pathways - Streptomyces leeuwenhoekii (part 9 of 10)
KEGG pathway sle01100
Organism: Streptomyces leeuwenhoekii (Prokaryotes > Bacteria > Actinomycetota > Streptomyces)
Projected from a reference pathway through KEGG orthologs, so not all of it need apply to this organism.

[Further reactions]
3-Oxopimeloyl-CoA <=> Glutaryl-CoA. 3-Oxopimeloyl-CoA + CoA <=> Glutaryl-CoA + Acetyl-CoA (R05586, EC 2.3.1.16). Catalysed by acetyl-CoA acyltransferase: sle_11240, sle_16810, sle_61190.
Biotin <=> Biotinyl-5'-AMP. ATP + Biotin <=> Diphosphate + Biotinyl-5'-AMP (R01074, EC 6.3.4.15). Catalysed by BirA family transcriptional regulator, biotin operon repressor / biotin---[acetyl-CoA-carboxylase] ligase: sle_27490.
Biotinyl-5'-AMP <=> Holo-[carboxylase]. Biotinyl-5'-AMP + Apo-[carboxylase] <=> AMP + Holo-[carboxylase] (R05145, EC 6.3.4.15). Catalysed by BirA family transcriptional regulator, biotin operon repressor / biotin---[acetyl-CoA-carboxylase] ligase: sle_27490.
(S)-Allantoin <=> (R)(-)-Allantoin (R03925, EC 5.1.99.3). Catalysed by allantoin racemase: sle_67030.
Urea <=> HCO3-. Urea + 2 H2O <=> HCO3- + 2 Ammonia (R13420, EC 3.5.1.5). Catalysed by urease subunit alpha: sle_21280, sle_58450; urease subunit beta: sle_58440; urease subunit gamma: sle_58430; urease subunit gamma/beta: sle_21290.
HCO3- <=> CO2. HCO3- + H+ <=> CO2 + H2O (R10092, EC 4.2.1.1). Catalysed by carbonic anhydrase: sle_16220, sle_32790, sle_50480.
ADP-glucose <=> alpha-Maltose 1-phosphate. ADP-glucose + D-Glucose 1-phosphate <=> ADP + alpha-Maltose 1-phosphate (R11530, EC 2.4.1.342). Catalysed by alpha-maltose-1-phosphate synthase: sle_07320.
alpha-Maltose 1-phosphate <=> Amylose. alpha-Maltose 1-phosphate + Amylose(n) <=> Orthophosphate + Amylose(n+2) (R09994, EC 2.4.99.16). Catalysed by starch synthase (maltosyl-transferring): sle_22140, sle_65350.
Starch <=> Dextrin. Starch <=> Dextrin + Maltose (R02112, EC 3.2.1.1). Catalysed by alpha-amylase: sle_49310; maltose alpha-D-glucosyltransferase / alpha-amylase: sle_22150, sle_65340.
Maltodextrin <=> Maltose. Maltodextrin + H2O <=> Maltose (R11262, EC 3.2.1.1). Catalysed by alpha-amylase: sle_49310; maltose alpha-D-glucosyltransferase / alpha-amylase: sle_22150, sle_65340.
Maltose <=> D-Glucose. Maltose + H2O <=> 2 D-Glucose (R00028, EC 3.2.1.20). Catalysed by alpha-glucosidase: sle_34750, sle_49300, sle_57030.
Maltose <=> alpha,alpha-Trehalose (R01557, EC 5.4.99.16). Catalysed by maltose alpha-D-glucosyltransferase / alpha-amylase: sle_22150, sle_65340.
Maltose <=> D-Glucose. Amylose + n D-Glucose <=> n Maltose (R05196, EC 2.4.1.25). Catalysed by 4-alpha-glucanotransferase: sle_45660.
Maltose <=> alpha-Maltose 1-phosphate. ATP + Maltose <=> ADP + alpha-Maltose 1-phosphate (R09945, EC 2.7.1.175). Catalysed by maltokinase: sle_22160, sle_65330.
S-Adenosyl-L-homocysteine <=> S-Inosyl-L-homocysteine. S-Adenosyl-L-homocysteine + H2O <=> S-Inosyl-L-homocysteine + Ammonia (R00193, EC 3.5.4.28). Catalysed by 5-methylthioadenosine/S-adenosylhomocysteine deaminase: sle_51560.
4a-Hydroxytetrahydrobiopterin <=> Dihydrobiopterin. 4a-Hydroxytetrahydrobiopterin <=> Dihydrobiopterin + H2O (R04734, EC 4.2.1.96). Catalysed by 4a-hydroxytetrahydrobiopterin dehydratase: sle_12390.
Naringenin 7-O-beta-D-glucoside <=> Naringin. Naringin + H2O <=> Naringenin 7-O-beta-D-glucoside + beta-L-Rhamnose (R13064, EC 3.2.1.40). Catalysed by alpha-L-rhamnosidase: sle_61760.
Naringenin <=> Naringenin 7-O-beta-D-glucoside. Naringenin 7-O-beta-D-glucoside + H2O <=> Naringenin + beta-D-Glucose (R13081, EC 3.2.1.21). Catalysed by beta-glucosidase: sle_19980, sle_59070, sle_61080, sle_66530; beta-glucosidase: sle_04070, sle_04120, sle_13970, sle_44400, sle_44450, sle_60470, sle_61750, sle_66560.
Tyramine <=> 4-Hydroxyphenylacetaldehyde. Tyramine + H2O + Oxygen <=> 4-Hydroxyphenylacetaldehyde + Ammonia + Hydrogen peroxide (R02382, EC 1.4.3.21, 1.4.3.4). Catalysed by monoamine oxidase: sle_03730, sle_53560; primary-amine oxidase: sle_15920.
L-2,4-Diaminobutanoate <=> 1,3-Diaminopropane. L-2,4-Diaminobutanoate <=> 1,3-Diaminopropane + CO2 (R07650, EC 4.1.1.86). Catalysed by L-2,4-diaminobutyrate decarboxylase: desA, sle_51220.
1,3-Diaminopropane <=> 3-Aminopropanal. 1,3-Diaminopropane + Oxygen + H2O <=> 3-Aminopropanal + Ammonia + Hydrogen peroxide (R03139, EC 1.4.3.21). Catalysed by primary-amine oxidase: sle_15920.
Ectoine <=> 5-Hydroxyectoine. Ectoine + 2-Oxoglutarate + Oxygen <=> 5-Hydroxyectoine + Succinate + CO2 (R08050, EC 1.14.11.55). Catalysed by ectoine hydroxylase: sle_52670.
(S)-4-Hydroxymandelonitrile <=> Dhurrin. Dhurrin + H2O <=> (S)-4-Hydroxymandelonitrile + beta-D-Glucose (R10035, EC 3.2.1.21). Catalysed by beta-glucosidase: sle_19980, sle_59070, sle_61080, sle_66530; beta-glucosidase: sle_04070, sle_04120, sle_13970, sle_44400, sle_44450, sle_60470, sle_61750, sle_66560.
N-Acylsphingosine <=> Glucosylceramide. Glucosylceramide + H2O <=> D-Glucose + N-Acylsphingosine (R01498, EC 3.2.1.45). Catalysed by glucosylceramidase: sle_62120.
Galactosylceramide <=> GM4. Galactosylceramide + N-Acetylneuraminate <=> GM4 + H2O (R04018, EC 3.2.1.18). Catalysed by sialidase-1: sle_12050.
Reduced FMN <=> FMN. Reduced FMN + NADP+ <=> FMN + NADPH + H+ (R05706, EC 1.5.1.38). Catalysed by FMN reductase: sle_07750, sle_08450, sle_31290, sle_61090.
Reduced FMN <=> Prenylated FMNH2. Dimethylallyl phosphate + Reduced FMN <=> Prenylated FMNH2 + Orthophosphate (R11225, EC 2.5.1.129). Catalysed by flavin prenyltransferase: sle_04270, sle_31090.
S-(Hydroxymethyl)glutathione <=> S-Formylglutathione. S-(Hydroxymethyl)glutathione + NAD+ <=> S-Formylglutathione + NADH + H+ (R06983, EC 1.1.1.284). Catalysed by S-(hydroxymethyl)glutathione dehydrogenase / alcohol dehydrogenase: sle_54110.
(GalNAc)2 (GlcA)1 (S)2 <=> DWA-2. G12336 + H2O <=> DWA-2 + N-Acetylgalactosamine 4-sulfate (R07825, EC 3.2.1.35). Catalysed by hyaluronoglucosaminidase: sle_45640.
D-Galacturonate <=> D-Galactaro-1,5-lactone. D-Galacturonate + NAD+ <=> D-Galactaro-1,5-lactone + NADH + H+ (R10841, EC 1.1.1.203). Catalysed by uronate dehydrogenase: sle_52380.
dTDP-3-amino-2,3,6-trideoxy-C-methyl-D-erythro-hexopyranos-4-ulose <=> dTDP-L-4-oxovancosamine (R06628, EC 5.1.3.-). Catalysed by 5-epimerase: sle_09270.
Dopamine <=> 3,4-Dihydroxyphenylacetaldehyde. Dopamine + H2O + Oxygen <=> 3,4-Dihydroxyphenylacetaldehyde + Ammonia + Hydrogen peroxide (R04300, EC 1.4.3.21, 1.4.3.4). Catalysed by monoamine oxidase: sle_03730, sle_53560; primary-amine oxidase: sle_15920.
Dopamine <=> 3-Methoxytyramine. S-Adenosyl-L-methionine + Dopamine <=> S-Adenosyl-L-homocysteine + 3-Methoxytyramine (R04301, EC 2.1.1.6). Catalysed by catechol O-methyltransferase: sle_48570.
3-Methoxytyramine <=> 3-Methoxy-4-hydroxyphenylacetaldehyde. 3-Methoxytyramine + H2O + Oxygen <=> 3-Methoxy-4-hydroxyphenylacetaldehyde + Hydrogen peroxide + Ammonia (R04890, EC 1.4.3.4). Catalysed by monoamine oxidase: sle_03730, sle_53560.
Homovanillate <=> 3,4-Dihydroxyphenylacetate. S-Adenosyl-L-methionine + 3,4-Dihydroxyphenylacetate <=> S-Adenosyl-L-homocysteine + Homovanillate (R03304, EC 2.1.1.6). Catalysed by catechol O-methyltransferase: sle_48570.
5-Oxoproline <=> L-Glutamate. ATP + 5-Oxoproline + 2 H2O <=> ADP + Orthophosphate + L-Glutamate (R00251, EC 3.5.2.9). Catalysed by 5-oxoprolinase (ATP-hydrolysing) subunit A: sle_56860.
Propanoate <=> Propanoyl-CoA. ATP + Propanoate + CoA <=> AMP + Diphosphate + Propanoyl-CoA (R00925, EC 6.2.1.1). Catalysed by acetyl-CoA synthetase: sle_14820, sle_32800, sle_45910.
Propanoate <=> Propanoyl phosphate. ATP + Propanoate <=> ADP + Propanoyl phosphate (R01353, EC 2.7.2.1). Catalysed by acetate kinase: sle_22340.
D-Tagatose 6-phosphate <=> D-Tagatose 1,6-bisphosphate. D-Tagatose 6-phosphate + ATP <=> D-Tagatose 1,6-bisphosphate + ADP (R03236, EC 2.7.1.11, 2.7.1.144). Catalysed by tagatose 6-phosphate kinase: sle_39030; ATP-dependent phosphofructokinase / diphosphate-dependent phosphofructokinase: sle_22320, sle_58830.
myo-Inositol 4-phosphate <=> myo-Inositol. myo-Inositol 4-phosphate + H2O <=> myo-Inositol + Orthophosphate (R01186, EC 3.1.3.25). Catalysed by myo-inositol-1(or 4)-monophosphatase: sle_18260, sle_20180.
Glycerone <=> Glycerone phosphate. Phosphoenolpyruvate + Glycerone <=> Pyruvate + Glycerone phosphate (R01012, EC 2.7.1.121). Catalysed by phosphoenolpyruvate---glycerone phosphotransferase subunit DhaK: sle_62490; phosphoenolpyruvate---glycerone phosphotransferase subunit DhaL: sle_62500.
Agmatine <=> N-Carbamoylputrescine. Agmatine + H2O <=> N-Carbamoylputrescine + Ammonia (R01416, EC 3.5.3.12). Catalysed by agmatine deiminase: sle_21270.
4-Aminobutyraldehyde <=> 4-Aminobutanoate. 4-Aminobutyraldehyde + NADP+ + H2O <=> 4-Aminobutanoate + NADPH + H+ (R01986, EC 1.2.1.3). Catalysed by aldehyde dehydrogenase (NAD+): sle_27650, sle_32380, sle_54100, sle_64720.
4-Aminobutyraldehyde <=> 4-Aminobutanoate. 4-Aminobutyraldehyde + NAD+ + H2O <=> 4-Aminobutanoate + NADH + H+ (R02549, EC 1.2.1.3). Catalysed by aldehyde dehydrogenase (NAD+): sle_27650, sle_32380, sle_54100, sle_64720.
N-Methylputrescine <=> 1-Methylpyrrolinium. N-Methylputrescine + Oxygen + H+ <=> 1-Methylpyrrolinium + Hydrogen peroxide + Ammonia (R04027, EC 1.4.3.21). Catalysed by primary-amine oxidase: sle_15920.
Putrescine <=> N-Acetylputrescine. Acetyl-CoA + Putrescine <=> CoA + N-Acetylputrescine (R01154, EC 2.3.1.57). Catalysed by diamine N-acetyltransferase: sle_38990.
Putrescine <=> 4-Aminobutyraldehyde. Putrescine + 2-Oxoglutarate <=> 4-Aminobutyraldehyde + L-Glutamate (R01155, EC 2.6.1.82). Catalysed by putrescine aminotransferase: sle_03180.
L-Noradrenaline <=> 3,4-Dihydroxymandelaldehyde. L-Noradrenaline + H2O + Oxygen <=> 3,4-Dihydroxymandelaldehyde + Ammonia + Hydrogen peroxide (R02532, EC 1.4.3.4). Catalysed by monoamine oxidase: sle_03730, sle_53560.
3,4-Dihydroxymandelaldehyde <=> L-Adrenaline. L-Adrenaline + H2O + Oxygen <=> 3,4-Dihydroxymandelaldehyde + Methylamine + Hydrogen peroxide (R02919, EC 1.4.3.4). Catalysed by monoamine oxidase: sle_03730, sle_53560.
L-Adrenaline <=> L-Metanephrine. S-Adenosyl-L-methionine + L-Adrenaline <=> S-Adenosyl-L-homocysteine + L-Metanephrine (R02920, EC 2.1.1.6). Catalysed by catechol O-methyltransferase: sle_48570.
L-Metanephrine <=> 3-Methoxy-4-hydroxyphenylglycolaldehyde. L-Metanephrine + H2O + Oxygen <=> 3-Methoxy-4-hydroxyphenylglycolaldehyde + Hydrogen peroxide + Methylamine (R04894, EC 1.4.3.4). Catalysed by monoamine oxidase: sle_03730, sle_53560.
3,4-Dihydroxymandelaldehyde <=> 3,4-Dihydroxyphenylethyleneglycol. 3,4-Dihydroxyphenylethyleneglycol + NAD+ <=> 3,4-Dihydroxymandelaldehyde + NADH + H+ (R04880, EC 1.1.1.1). Catalysed by S-(hydroxymethyl)glutathione dehydrogenase / alcohol dehydrogenase: sle_54110; alcohol dehydrogenase, propanol-preferring: sle_65540.
3,4-Dihydroxyphenylethyleneglycol <=> 3-Methoxy-4-hydroxyphenylethyleneglycol. S-Adenosyl-L-methionine + 3,4-Dihydroxyphenylethyleneglycol <=> S-Adenosyl-L-homocysteine + 3-Methoxy-4-hydroxyphenylethyleneglycol (R04881, EC 2.1.1.6). Catalysed by catechol O-methyltransferase: sle_48570.
3,4-Dihydroxymandelate <=> 3-Methoxy-4-hydroxymandelate. S-Adenosyl-L-methionine + 3,4-Dihydroxymandelate <=> S-Adenosyl-L-homocysteine + 3-Methoxy-4-hydroxymandelate (R04887, EC 2.1.1.6). Catalysed by catechol O-methyltransferase: sle_48570.
L-Noradrenaline <=> L-Normetanephrine. S-Adenosyl-L-methionine + L-Noradrenaline <=> S-Adenosyl-L-homocysteine + L-Normetanephrine (R02534, EC 2.1.1.6). Catalysed by catechol O-methyltransferase: sle_48570.
L-Normetanephrine <=> 3-Methoxy-4-hydroxyphenylglycolaldehyde. L-Normetanephrine + H2O + Oxygen <=> 3-Methoxy-4-hydroxyphenylglycolaldehyde + Ammonia + Hydrogen peroxide (R04893, EC 1.4.3.4). Catalysed by monoamine oxidase: sle_03730, sle_53560.
Creatinine <=> N-Methylhydantoin. Creatinine + H2O <=> N-Methylhydantoin + Ammonia (R02922, EC 3.5.4.21). Catalysed by cytosine/creatinine deaminase: sle_30030.
L-Glutamate 5-semialdehyde <=> L-Glutamate. L-Glutamate 5-semialdehyde + NAD+ + H2O <=> L-Glutamate + NADH + H+ (R00245, EC 1.2.1.88). Catalysed by 1-pyrroline-5-carboxylate dehydrogenase: sle_21350.
Parapyruvate <=> Pyruvate. Parapyruvate <=> 2 Pyruvate (R00008, EC 4.1.3.17). Catalysed by 4-hydroxy-4-methyl-2-oxoglutarate aldolase: sle_08630.
Arabinan <=> L-Arabinose. Arabinan + H2O <=> Arabinan + L-Arabinose (R01762, EC 3.2.1.55). Catalysed by alpha-L-arabinofuranosidase: sle_47820.
Lactose <=> alpha-D-Glucose + D-Galactose. Lactose + H2O <=> alpha-D-Glucose + D-Galactose (R01678, EC 3.2.1.23). Catalysed by beta-galactosidase: sle_05330, sle_13330.
Raffinose <=> Sucrose. Raffinose + H2O <=> D-Galactose + Sucrose (R01103, EC 3.2.1.22). Catalysed by alpha-galactosidase: sle_08850, sle_10440.
Melibiose <=> D-Glucose. Melibiose + H2O <=> D-Galactose + D-Glucose (R01101, EC 3.2.1.22). Catalysed by alpha-galactosidase: sle_08850, sle_10440.
D-Gal alpha 1->6D-Gal alpha 1->6D-Glucose <=> D-Galactose. D-Gal alpha 1->6D-Gal alpha 1->6D-Glucose + H2O <=> D-Galactose + Melibiose (R05549, EC 3.2.1.22). Catalysed by alpha-galactosidase: sle_08850, sle_10440.
Raffinose <=> Stachyose. Stachyose + H2O <=> Raffinose + D-Galactose (R03634, EC 3.2.1.22). Catalysed by alpha-galactosidase: sle_08850, sle_10440.
sn-Glycerol 3-phosphate <=> Glycerol. sn-Glycerol 3-phosphate + H2O <=> Glycerol + Orthophosphate (R00841, EC 3.1.3.21). Catalysed by glycerol-1-phosphatase: sle_53430.
sn-Glycerol 3-phosphate <=> Glycerone phosphate. sn-Glycerol 3-phosphate + NAD+ <=> Glycerone phosphate + NADH + H+ (R00842, EC 1.1.1.94). Catalysed by glycerol-3-phosphate dehydrogenase (NAD(P)+): sle_20970.
sn-Glycerol 3-phosphate <=> Glycerone phosphate. sn-Glycerol 3-phosphate + NADP+ <=> Glycerone phosphate + NADPH + H+ (R00844, EC 1.1.1.94). Catalysed by glycerol-3-phosphate dehydrogenase (NAD(P)+): sle_20970.
sn-Glycerol 3-phosphate <=> Glycerol. ATP + Glycerol <=> ADP + sn-Glycerol 3-phosphate (R00847, EC 2.7.1.30). Catalysed by glycerol kinase: sle_54570, sle_56980.
sn-Glycerol 3-phosphate <=> Glycerone phosphate. sn-Glycerol 3-phosphate + FAD <=> Glycerone phosphate + FADH2 (R00848, EC 1.1.5.3). Catalysed by glycerol-3-phosphate dehydrogenase: sle_04450, sle_28980, sle_54560.
Acylglycerone phosphate <=> O-Alkylglycerone phosphate. Acylglycerone phosphate + Long-chain alcohol <=> O-Alkylglycerone phosphate + Long-chain acid anion (R04311, EC 2.5.1.26). Catalysed by alkyldihydroxyacetonephosphate synthase: sle_04430.
1,2-Diacyl-sn-glycerol <=> Phosphatidate. ATP + 1,2-Diacyl-sn-glycerol <=> ADP + Phosphatidate (R02240, EC 2.7.1.107). Catalysed by diacylglycerol kinase (ATP): sle_04420.
N-Acetyl-D-glucosamine 6-phosphate <=> D-Glucosamine 6-phosphate. N-Acetyl-D-glucosamine 6-phosphate + H2O <=> D-Glucosamine 6-phosphate + Acetate (R02059, EC 3.5.1.25). Catalysed by N-acetylglucosamine-6-phosphate deacetylase: sle_39040.
N-Acetyl-D-glucosamine 6-phosphate <=> N-Acetylmuramic acid 6-phosphate. (R)-Lactate + N-Acetyl-D-glucosamine 6-phosphate <=> N-Acetylmuramic acid 6-phosphate + H2O (R08555, EC 4.2.1.126). Catalysed by N-acetylmuramic acid 6-phosphate etherase: sle_39230.
cis-4-Hydroxy-D-proline <=> 1-Pyrroline-4-hydroxy-2-carboxylate. cis-4-Hydroxy-D-proline + Oxygen <=> 1-Pyrroline-4-hydroxy-2-carboxylate + Hydrogen peroxide (R04221, EC 1.4.3.3). Catalysed by D-amino-acid oxidase: sle_10800, sle_33170.
3-(Methylthio)propanoate <=> 1,2-Dihydroxy-5-(methylthio)pent-1-en-3-one. 1,2-Dihydroxy-5-(methylthio)pent-1-en-3-one + Oxygen <=> 3-(Methylthio)propanoate + Formate + CO (R07363, EC 1.13.11.53). Catalysed by 1,2-dihydroxy-3-keto-5-methylthiopentene dioxygenase: sle_00880.
1-Aminocyclopropane-1-carboxylate <=> 2-Oxobutanoate. 1-Aminocyclopropane-1-carboxylate + H2O <=> 2-Oxobutanoate + Ammonia (R00997, EC 3.5.99.7). Catalysed by 1-aminocyclopropane-1-carboxylate deaminase: sle_24920.
Phytic acid <=> D-myo-Inositol 1,2,4,5,6-pentakisphosphate. Phytic acid + H2O <=> D-myo-Inositol 1,2,4,5,6-pentakisphosphate + Orthophosphate (R03371, EC 3.1.3.8). Catalysed by 3-phytase: sle_04290.
Lactosylceramide <=> Globotriaosylceramide. H2O + Globotriaosylceramide <=> D-Galactose + Lactosylceramide (R05961, EC 3.2.1.22). Catalysed by alpha-galactosidase: sle_08850, sle_10440.
Globotriaosylceramide <=> Globoside. H2O + Globoside <=> N-Acetyl-D-galactosamine + Globotriaosylceramide (R05963, EC 3.2.1.52). Catalysed by hexosaminidase: sle_28150, sle_43310, sle_44540, sle_66570.
GM3 <=> GM2. GM2 + H2O <=> GM3 + N-Acetyl-D-galactosamine (R06004, EC 3.2.1.52). Catalysed by hexosaminidase: sle_28150, sle_43310, sle_44540, sle_66570.
Pectate <=> 4-(4-Deoxy-alpha-D-gluc-4-enuronosyl)-D-galacturonate. Pectate <=> 4-(4-Deoxy-alpha-D-gluc-4-enuronosyl)-D-galacturonate + Pectate (R02361, EC 4.2.2.2). Catalysed by pectate lyase: sle_38060, sle_52510, sle_02110, sle_08180, sle_13560, sle_13570, sle_13580, sle_13590, sle_52470, sle_52540; pectate lyase: sle_52570, sle_60010.
CDP-diacylglycerol <=> Phosphatidylglycerophosphate. CDP-diacylglycerol + sn-Glycerol 3-phosphate <=> CMP + Phosphatidylglycerophosphate (R01801, EC 2.7.8.5). Catalysed by CDP-diacylglycerol---glycerol-3-phosphate 3-phosphatidyltransferase: sle_19150, sle_55840.
CDP-diacylglycerol + Phosphatidylglycerol <=> Cardiolipin. Phosphatidylglycerol + CDP-diacylglycerol <=> Cardiolipin + CMP (R02030, EC 2.7.8.41). Catalysed by cardiolipin synthase (CMP-forming): sle_57090.
Cardiolipin <=> Phosphatidylglycerol. 2 Phosphatidylglycerol <=> Cardiolipin + Glycerol (R07390, EC 2.7.8.-). Catalysed by cardiolipin synthase A/B: sle_13920.
D-Glucose 6-phosphate <=> D-Glucose. ATP + D-Glucose <=> ADP + D-Glucose 6-phosphate (R00299, EC 2.7.1.2). Catalysed by glucokinase: sle_13980, sle_14200, sle_39050, sle_50130, sle_60310.
D-Glucose 6-phosphate <=> D-Fructose 6-phosphate (R00771, EC 5.3.1.9). Catalysed by glucose-6-phosphate isomerase: sle_11640, sle_51990.
D-Glucose 6-phosphate <=> 1D-myo-Inositol 3-phosphate (R07324, EC 5.5.1.4). Catalysed by myo-inositol-1-phosphate synthase: sle_01700, sle_11900, sle_36160.
D-Ornithine <=> 5-Amino-2-oxopentanoic acid. D-Ornithine + H2O + Oxygen <=> 5-Amino-2-oxopentanoic acid + Ammonia + Hydrogen peroxide (R02457, EC 1.4.3.3). Catalysed by D-amino-acid oxidase: sle_10800, sle_33170.
D-Ornithine <=> D-Arginine. D-Arginine + H2O <=> D-Ornithine + Urea (R02458, EC 3.5.3.10). Catalysed by guanidinobutyrase / D-arginase: sle_44730.
Lactosylceramide <=> Glucosylceramide. Lactosylceramide + H2O <=> Glucosylceramide + D-Galactose (R03355, EC 3.2.1.23). Catalysed by beta-galactosidase: sle_05330, sle_13330.
Lactosylceramide sulfate <=> Gangliotriaosylceramide-II3 sulfate. Gangliotriaosylceramide-II3 sulfate + H2O <=> Lactosylceramide sulfate + N-Acetyl-D-galactosamine (R12963, EC 3.2.1.52). Catalysed by hexosaminidase: sle_28150, sle_43310, sle_44540, sle_66570.
Glutathione <=> Cys-Gly. Glutathione + H2O <=> Cys-Gly + L-Glutamate (R00494, EC 3.4.19.13). Catalysed by gamma-glutamyltranspeptidase / glutathione hydrolase: sle_13390, sle_13680.
Cys-Gly <=> Glycine + L-Cysteine. Cys-Gly + H2O <=> L-Cysteine + Glycine (R00899, EC 3.4.11.1, 3.4.11.2). Catalysed by leucyl aminopeptidase: sle_02560, sle_49610; aminopeptidase N: sle_45760, sle_46040, sle_51190.
Glutathione <=> (5-L-Glutamyl)-L-amino acid. Glutathione + L-Amino acid <=> Cys-Gly + (5-L-Glutamyl)-L-amino acid (R01262, EC 2.3.2.2). Catalysed by gamma-glutamyltranspeptidase / glutathione hydrolase: sle_13390, sle_13680.
R-S-Glutathione <=> R-S-Cysteinylglycine. R-S-Glutathione + H2O <=> R-S-Cysteinylglycine + L-Glutamate (R03916, EC 2.3.2.2). Catalysed by gamma-glutamyltranspeptidase / glutathione hydrolase: sle_13390, sle_13680.
R-S-Cysteinylglycine <=> S-Substituted L-cysteine. R-S-Cysteinylglycine + H2O <=> S-Substituted L-cysteine + Glycine (R04951, EC 3.4.11.1, 3.4.11.2). Catalysed by leucyl aminopeptidase: sle_02560, sle_49610; aminopeptidase N: sle_45760, sle_46040, sle_51190.
Glutathione disulfide <=> Glutathione. Hydrogen peroxide + 2 Glutathione <=> Glutathione disulfide + 2 H2O (R00274, EC 1.11.1.9). Catalysed by glutathione peroxidase: sle_40370.
L-Fuculose 1-phosphate <=> Glycerone phosphate. L-Fuculose 1-phosphate <=> Glycerone phosphate + (S)-Lactaldehyde (R02262, EC 4.1.2.17). Catalysed by L-fuculose-phosphate aldolase: sle_52890.
L-Fucose <=> L-Fucono-1,5-lactone. L-Fucose + NAD+ <=> L-Fucono-1,5-lactone + NADH + H+ (R08926, EC 1.1.1.122). Catalysed by D-threo-aldose 1-dehydrogenase: sle_17780.
L-Fucono-1,5-lactone <=> L-Fuconate. L-Fucono-1,5-lactone + H2O <=> L-Fuconate (R10689, EC 3.1.1.120). Catalysed by L-fucono-1,5-lactonase: sle_17790.
Nitroalkane <=> Nitrite. Ethylnitronate + Oxygen + Reduced FMN <=> Acetaldehyde + Nitrite + FMN + H2O (R00025, EC 1.13.12.16). Catalysed by nitronate monooxygenase: sle_46830.
4-Carboxy-4-hydroxy-2-oxoadipate <=> Oxaloacetate. 4-Carboxy-4-hydroxy-2-oxoadipate <=> Oxaloacetate + Pyruvate (R00350, EC 4.1.3.17). Catalysed by 4-hydroxy-4-methyl-2-oxoglutarate aldolase: sle_08630.
4-Hydroxy-2-oxoglutarate <=> Glyoxylate. 4-Hydroxy-2-oxoglutarate <=> Pyruvate + Glyoxylate (R00470, EC 4.1.3.42). Catalysed by 2-dehydro-3-deoxyphosphogluconate aldolase / (4S)-4-hydroxy-2-oxoglutarate aldolase: sle_48860.
L-Asparagine <=> L-Aspartate. ATP + L-Aspartate + L-Glutamine + H2O <=> AMP + Diphosphate + L-Asparagine + L-Glutamate (R00578, EC 6.3.5.4). Catalysed by asparagine synthase (glutamine-hydrolysing): ls3B (sle2_131), sle_05810, sle_29740, sle_57470, sle_62380, sle_64640.
ITP <=> IMP. ITP + H2O <=> IMP + Diphosphate (R00720, EC 3.6.1.66). Catalysed by XTP/dITP diphosphohydrolase: sle_43690.
ITP <=> IDP. ATP + IDP <=> ADP + ITP (R00722, EC 2.7.4.6). Catalysed by nucleoside-diphosphate kinase: sle_46270.
Ethanol <=> Acetaldehyde. Ethanol + NADP+ <=> Acetaldehyde + NADPH + H+ (R00746, EC 1.1.1.2). Catalysed by alcohol dehydrogenase (NADP+): sle_27390.
Ethanol <=> Acetaldehyde. Ethanol + NAD+ <=> Acetaldehyde + NADH + H+ (R00754, EC 1.1.1.1). Catalysed by S-(hydroxymethyl)glutathione dehydrogenase / alcohol dehydrogenase: sle_54110; alcohol dehydrogenase, propanol-preferring: sle_65540.
Dolichyl phosphate D-mannose <=> GDP-mannose + Dolichyl phosphate. GDP-mannose + Dolichyl phosphate <=> GDP + Dolichyl phosphate D-mannose (R01009, EC 2.4.1.83). Catalysed by dolichol-phosphate mannosyltransferase: sle_56700.
D-Ribose <=> D-Ribose 5-phosphate. ATP + D-Ribose <=> ADP + D-Ribose 5-phosphate (R01051, EC 2.7.1.15). Catalysed by ribokinase: sle_44950, sle_51080.
O-Acetyl-L-homoserine <=> L-Homocysteine. O-Acetyl-L-homoserine + Hydrogen sulfide <=> L-Homocysteine + Acetate (R01287, EC 2.5.1.49). Catalysed by O-acetylhomoserine (thiol)-lyase: sle_03610.
Acyl-[acyl-carrier protein] <=> trans-2,3-Dehydroacyl-[acyl-carrier protein]. Acyl-[acyl-carrier protein] + NADP+ <=> trans-2,3-Dehydroacyl-[acyl-carrier protein] + NADPH + H+ (R01404, EC 1.3.1.104). Catalysed by enoyl-[acyl-carrier protein] reductase III: sle_01250.
5-Methylcytosine <=> Thymine. 5-Methylcytosine + H2O <=> Thymine + Ammonia (R01411, EC 3.5.4.1). Catalysed by cytosine/creatinine deaminase: sle_30030.
1,4-beta-D-Xylan <=> D-Xylose. D-Xylose + 1,4-beta-D-Xylan <=> 1,4-beta-D-Xylan + H2O (R01433, EC 3.2.1.37). Catalysed by xylan 1,4-beta-xylosidase: sle_62040.
D-Xylose <=> D-Xylulose (R01432, EC 5.3.1.5). Catalysed by xylose isomerase: sle_59150.
D-Xylose <=> Xylitol. Xylitol + Oxygen <=> D-Xylose + Hydrogen peroxide (R07152, EC 1.1.3.41). Catalysed by alditol oxidase: sle_15280.
Cob(I)alamin <=> Cobamide coenzyme. ATP + Cob(I)alamin <=> Triphosphate + Cobamide coenzyme (R01492, EC 2.5.1.17). Catalysed by cob(I)alamin adenosyltransferase: sle_22740; cob(I)alamin adenosyltransferase: sle_52820.
Deoxycytidine <=> dCMP. dCMP + H2O <=> Deoxycytidine + Orthophosphate (R01664, EC 3.1.3.5). Catalysed by 5'-nucleotidase: sle_38050; 5'-nucleotidase: sle_44130.
Pyridoxal <=> Pyridoxamine. Pyridoxamine + H2O + Oxygen <=> Pyridoxal + Ammonia + Hydrogen peroxide (R01710, EC 1.4.3.5). Catalysed by pyridoxamine 5'-phosphate oxidase: sle_39870, sle_40070.
Pyridoxal <=> Pyridoxine. Pyridoxine + Oxygen <=> Pyridoxal + Hydrogen peroxide (R01711, EC 1.4.3.5). Catalysed by pyridoxamine 5'-phosphate oxidase: sle_39870, sle_40070.
(R)-S-Lactoylglutathione <=> (R)-Lactate. (R)-S-Lactoylglutathione + H2O <=> Glutathione + (R)-Lactate (R01736, EC 3.1.2.6). Catalysed by hydroxyacylglutathione hydrolase: sle_56010.
O-Acetyl-L-homoserine <=> L-Homoserine. Acetyl-CoA + L-Homoserine <=> CoA + O-Acetyl-L-homoserine (R01776, EC 2.3.1.31). Catalysed by homoserine O-acetyltransferase/O-succinyltransferase: sle_03600.
Quinate <=> 3-Dehydroquinate. Quinate + NAD+ <=> 3-Dehydroquinate + NADH + H+ (R01872, EC 1.1.1.24). Catalysed by quinate/shikimate dehydrogenase (NAD+): sle_11670.
O-Acetyl-L-homoserine <=> L-Homocysteine. O-Acetyl-L-homoserine + Thiosulfate + Thioredoxin + H+ <=> L-Homocysteine + Sulfite + Thioredoxin disulfide + Acetate (R02026). Catalysed by cystathionine gamma-synthase: sle_27290; O-acetylhomoserine (thiol)-lyase: sle_03610.
Imidazole-4-acetaldehyde <=> Imidazole-4-acetate. Imidazole-4-acetaldehyde + NAD+ + H2O <=> Imidazole-4-acetate + NADH + H+ (R04065, EC 1.2.1.3). Catalysed by aldehyde dehydrogenase (NAD+): sle_27650, sle_32380, sle_54100, sle_64720.
N-Methylhistamine <=> Methylimidazole acetaldehyde. N-Methylhistamine + H2O + Oxygen <=> Methylimidazole acetaldehyde + Ammonia + Hydrogen peroxide (R04674, EC 1.4.3.4). Catalysed by monoamine oxidase: sle_03730, sle_53560.
Mannitol <=> D-Mannitol 1-phosphate. D-Mannitol 1-phosphate + H2O <=> Mannitol + Orthophosphate (R02167, EC 3.1.3.22). Catalysed by mannitol-1-/sugar-/sorbitol-6-phosphatase: sle_45840, sle_48500.
Nicotinamide-beta-riboside <=> Nicotinamide. Nicotinamide-beta-riboside + Orthophosphate <=> Nicotinamide + alpha-D-Ribose 1-phosphate (R02294, EC 2.4.2.1). Catalysed by purine-nucleoside phosphorylase: sle_27600.
Nicotinamide-beta-riboside <=> Nicotinamide D-ribonucleotide. Nicotinamide D-ribonucleotide + H2O <=> Nicotinamide-beta-riboside + Orthophosphate (R02323, EC 3.1.3.5). Catalysed by 5'-nucleotidase: sle_38050; 5'-nucleotidase: sle_44130.
Nicotinamide D-ribonucleotide <=> NAD+. NAD+ + H2O <=> AMP + Nicotinamide D-ribonucleotide (R00103, EC 3.6.1.22). Catalysed by NAD+ diphosphatase: sle_25560.
Nicotinamide D-ribonucleotide <=> NAD+. ATP + Nicotinamide D-ribonucleotide <=> Diphosphate + NAD+ (R00137, EC 2.7.7.18). Catalysed by nicotinate-nucleotide adenylyltransferase: sle_46560.
Nicotinamide D-ribonucleotide <=> Nicotinate D-ribonucleotide. Nicotinamide D-ribonucleotide + H2O <=> Nicotinate D-ribonucleotide + Ammonia (R02322, EC 3.5.1.42). Catalysed by nicotinamide-nucleotide amidase: sle_19140.
L-Rhamnose <=> L-Rhamnulose (R02437, EC 5.3.1.14). Catalysed by L-rhamnose isomerase / sugar isomerase: sle_05960.
L-Rhamnulose <=> L-Rhamnulose 1-phosphate. ATP + L-Rhamnulose <=> ADP + L-Rhamnulose 1-phosphate (R03014, EC 2.7.1.5). Catalysed by rhamnulokinase: sle_05980.
Deoxycytidine <=> Deoxyuridine. Deoxycytidine + H2O <=> Deoxyuridine + Ammonia (R02485, EC 3.5.4.5). Catalysed by cytidine deaminase: sle_27850.
Deoxyuridine <=> dUMP. ATP + Deoxyuridine <=> ADP + dUMP (R02099, EC 2.7.1.21). Catalysed by thymidine kinase: sle_18340.
Deoxyuridine <=> dUMP. dUMP + H2O <=> Deoxyuridine + Orthophosphate (R02102, EC 3.1.3.5). Catalysed by 5'-nucleotidase: sle_38050; 5'-nucleotidase: sle_44130.
Deoxyuridine <=> Uracil. Deoxyuridine + Orthophosphate <=> Uracil + 2-Deoxy-D-ribose 1-phosphate (R02484, EC 2.4.2.4, 2.4.2.1). Catalysed by thymidine phosphorylase: sle_27840; purine-nucleoside phosphorylase: sle_27600.
beta-D-Fructose 6-phosphate <=> alpha-D-Glucose 6-phosphate. alpha-D-Glucose 6-phosphate <=> beta-D-Fructose 6-phosphate (R02740, EC 5.3.1.9). Catalysed by glucose-6-phosphate isomerase: sle_11640, sle_51990.
2-Deoxy-D-ribose 5-phosphate <=> D-Glyceraldehyde 3-phosphate. 2-Deoxy-D-ribose 5-phosphate <=> D-Glyceraldehyde 3-phosphate + Acetaldehyde (R01066, EC 4.1.2.4). Catalysed by deoxyribose-phosphate aldolase: sle_27640.
